De Novo Triacylglycerol Biosynthesis TG(20:2(11Z,14Z)/22:5(7Z,10Z,13Z,16Z,19Z)/20:4(5Z,8Z,11Z,14Z)) (SMP0034812, PW035714)

Organism: Homo sapiens
Category: Metabolic

Description:
A triglyceride (TG, triacylglycerol, TAG, or triacylglyceride) is an ester derived from glycerol and three fatty acids. Triglycerides are the main constituents of body fat in humans and other animals, as well as vegetable fat. They are also present in the blood to enable the bidirectional transference of adipose fat and blood glucose from the liver, and are a major component of human skin oils. (Wikipedia) De novo biosynthesis of triglycerides is also known as the phosphatidic acid pathway, and it is mainly associated with the liver and adipose tissue. All membrane-localized enzymes are coloured dark green in the image. First, dihydroxyacetone phosphate (or glycerone phosphate) from glycolysis is used by the cytosolic enzyme glycerol-3-phosphate dehydrogenase [NAD(+)] to synthesize sn-glycerol 3-phosphate. Second, the mitochondrial outer membrane enzyme glycerol-3-phosphate acyltransferase esterifies an acyl-group to the sn-1 position of sn-glycerol 3-phosphate to form 1-acyl-sn-glycerol 3-phosphate (lysophosphatidic acid or LPA). The next three steps are localized to the endoplasmic reticulum membrane. The enzyme 1-acyl-sn-glycerol-3-phosphate acyltransferase converts LPA into phosphatidic acid (1,2-diacyl-sn-glycerol 3-phosphate) by esterifying an acyl-group to the sn-2 position of the glycerol backbone. Next, magnesium-dependent phosphatidate phosphatase catalyzes the conversion of phosphatidic acid into diacylglycerol. Last, the enzyme diacylglycerol O-acyltransferase synthesizes triacylglycerol from diacylglycerol and a fatty acyl-CoA.

Proteins:
Glycerol-3-phosphate acyltransferase 1, mitochondrial (GPAM, Q9HCL2); Glycerol-3-phosphate dehydrogenase [NAD(+)], cytoplasmic (GPD1, P21695); 1-acyl-sn-glycerol-3-phosphate acyltransferase alpha (AGPAT1, Q99943); Diacylglycerol O-acyltransferase 1 (DGAT1, O75907); Phosphatidate phosphatase LPIN1 (LPIN1, Q14693)

Metabolites:
Arachidonyl-CoA; Clupanodonoyl-CoA; Coenzyme A; DG(20:2(11Z,14Z)/22:5(7Z,10Z,13Z,16Z,19Z)/0:0); Dihydroxyacetone phosphate; Eicosadienoyl-CoA; Glycerol 3-phosphate; Hydrogen Ion; LPA(20:2(11Z,14Z)/0:0); NAD; NADH; PA(20:2(11Z,14Z)/22:5(7Z,10Z,13Z,16Z,19Z)); Phosphate; TG(20:2(11Z,14Z)/22:5(7Z,10Z,13Z,16Z,19Z)/20:4(5Z,8Z,11Z,14Z)); Water

Reactions and transport:
1. NADH + Dihydroxyacetone phosphate + Hydrogen Ion => NAD + Glycerol 3-phosphate; catalysed by Glycerol-3-phosphate dehydrogenase [NAD(+)], cytoplasmic (GPD1)
2. Eicosadienoyl-CoA + Glycerol 3-phosphate => Coenzyme A + LPA(20:2(11Z,14Z)/0:0); catalysed by Glycerol-3-phosphate acyltransferase 1, mitochondrial (GPAM)
3. Clupanodonoyl-CoA + LPA(20:2(11Z,14Z)/0:0) => Coenzyme A + PA(20:2(11Z,14Z)/22:5(7Z,10Z,13Z,16Z,19Z)); catalysed by 1-acyl-sn-glycerol-3-phosphate acyltransferase alpha (AGPAT1)
4. Water + PA(20:2(11Z,14Z)/22:5(7Z,10Z,13Z,16Z,19Z)) => DG(20:2(11Z,14Z)/22:5(7Z,10Z,13Z,16Z,19Z)/0:0) + Phosphate; catalysed by Phosphatidate phosphatase LPIN1 (LPIN1)
5. Arachidonyl-CoA + DG(20:2(11Z,14Z)/22:5(7Z,10Z,13Z,16Z,19Z)/0:0) => Coenzyme A + TG(20:2(11Z,14Z)/22:5(7Z,10Z,13Z,16Z,19Z)/20:4(5Z,8Z,11Z,14Z)); catalysed by Diacylglycerol O-acyltransferase 1 (DGAT1)

Linked pathways:
Glycolysis via Dihydroxyacetone phosphate

References:
PMID 18238778, PMID 21873652, PMID 16214399, PMID 8944226, PMID 24549054, PMID 7772607, PMID 14702039, PMID 17974005